One subsystem of EMBL GEMs Clostridium beijerinckii NCIMB 14988, a genome-scale metabolic model of Clostridium beijerinckii NCIMB 14988: 7 reactions and 5 genes.
The model file names no subsystems; reactions are grouped by the subsystem or pathway that their identifiers have in BiGG, VMH, KEGG or MetaCyc, so a group may be only a fragment of its pathway.

reaction | equation | compartment | EC | gene rule | PMID
Aconitase | Citrate <=> Isocitrate | cytosol | 4.2.1.3 | WP_041893346.1 | -
Aconitase (half-reaction B, Isocitrate hydro-lyase) | Cis-Aconitate + H2O <=> Isocitrate | cytosol | 4.2.1.3 | WP_041893346.1 | -
Isocitrate dehydrogenase (NADP) | Isocitrate + NADP+ <=> 2-Oxoglutarate + CO2 + NADPH | cytosol | 1.1.1.42 | WP_041899345.1 | -
Aconitase (half-reaction A, Citrate hydro-lyase) | Citrate <=> Cis-Aconitate + H2O | cytosol | 4.2.1.3 | WP_041893346.1 | -
Fumarase | Fumarate + H2O <=> L-Malate | cytosol | 4.2.1.2 | WP_017209689.1 and WP_041893482.1 | -
Succinate dehydrogenase | FADH2 + Fumarate => FAD + Succinate | cytosol | 1.3.5.1 | WP_041900089.1 | -
Succinyl-CoA synthetase (ADP-forming) | ATP + CoA + Succinate <=> ADP + Phosphate + Succinyl-CoA | cytosol | 6.2.1.5 | - | -

Subsystem: Citric Acid Cycle